A KEGG organism pathway
Organism: Neodiprion virginianus (Eukaryotes > Animals > Insects > Hymenoptera)
Genes are placed on KEGG's reference pathway by orthology. The organism may not use every step.
Only part of this genome's gene assignments is listed here. (part 5 of 8)

## Further reactions
  Spermine <=> 3-Aminopropanal. Spermine + Oxygen + H2O <=> Spermidine + 3-Aminopropanal + Hydrogen peroxide (R09076, EC 1.5.3.16). Catalysed by spermine oxidase: 124299139.
  3-Aminopropanal <=> beta-Alanine. 3-Aminopropanal + NAD+ + H2O <=> beta-Alanine + NADH + H+ (R00904, EC 1.2.1.3, 1.2.1.5). Catalysed by aldehyde dehydrogenase (NAD(P)+): Aldh-III (124305776); aldehyde dehydrogenase family 7 member A1: Aldh7A1.
  N-Acetyl-alpha-D-galactosamine 1-phosphate <=> UDP-N-acetyl-D-galactosamine. UTP + N-Acetyl-alpha-D-galactosamine 1-phosphate <=> Diphosphate + UDP-N-acetyl-D-galactosamine (R10183, EC 2.7.7.83). Catalysed by UDP-N-acetylglucosamine/UDP-N-acetylgalactosamine diphosphorylase: mmy.
  S-Adenosyl-L-methionine <=> S-Adenosyl-L-homocysteine. S-Adenosyl-L-methionine + DNA cytosine <=> S-Adenosyl-L-homocysteine + 5-Methylcytosine in DNA (R04858, EC 2.1.1.37). Catalysed by DNA (cytosine-5)-methyltransferase 1: 124305035.
  L-Tryptophan <=> 5-Hydroxy-L-tryptophan. Tetrahydrobiopterin + L-Tryptophan + Oxygen <=> 5-Hydroxy-L-tryptophan + Dihydrobiopterin + H2O (R01814, EC 1.14.16.4). Catalysed by tryptophan 5-monooxygenase: Trhn (124297148).
  (S)-Malate <=> Pyruvate + CO2. (S)-Malate + NADP+ <=> Pyruvate + CO2 + NADPH + H+ (R00216, EC 1.1.1.40). Catalysed by malate dehydrogenase (oxaloacetate-decarboxylating)(NADP+): Men (124300855), Men-b (124300873).
  Sulfate <=> Adenylyl sulfate. ATP + Sulfate <=> Diphosphate + Adenylyl sulfate (R00529, EC 2.7.7.4). Catalysed by 3'-phosphoadenosine 5'-phosphosulfate synthase: Papss (124308516).
  Adenylyl sulfate <=> 3'-Phosphoadenylyl sulfate. ATP + Adenylyl sulfate <=> ADP + 3'-Phosphoadenylyl sulfate (R00509, EC 2.7.1.25). Catalysed by 3'-phosphoadenosine 5'-phosphosulfate synthase: Papss.
  L-Ornithine <=> L-Glutamate 5-semialdehyde. L-Ornithine + 2-Oxoglutarate <=> L-Glutamate 5-semialdehyde + L-Glutamate (R00667, EC 2.6.1.13). Catalysed by ornithine--oxo-acid transaminase: 124307101.
  Phenylpyruvate <=> L-Phenylalanine. L-Phenylalanine + 2-Oxoglutarate <=> Phenylpyruvate + L-Glutamate (R00694, EC 2.6.1.1, 2.6.1.5). Catalysed by tyrosine aminotransferase: Tat; aspartate aminotransferase, cytoplasmic: Got1; aspartate aminotransferase, mitochondrial: Got2.
  Dihydrolipoylprotein <=> Enzyme N6-(dihydrolipoyl)lysine. Dihydrolipoylprotein + Lipoyl-carrier protein E2 <=> Glycine cleavage system H + Enzyme N6-(dihydrolipoyl)lysine (R12432, EC 2.3.1.204). Catalysed by lipoyltransferase 1: Lipt1.
  Sarcosine <=> Glycine. Sarcosine + Tetrahydrofolate + Electron-transferring flavoprotein <=> Glycine + 5,10-Methylenetetrahydrofolate + Reduced electron-transferring flavoprotein (R00611, EC 1.5.8.3). Catalysed by sarcosine dehydrogenase: 124300370.
  UDP-glucuronate <=> UDP-D-xylose. UDP-glucuronate <=> UDP-D-xylose + CO2 (R01384, EC 4.1.1.35). Catalysed by UDP-glucuronate decarboxylase: Uxs (124303517).
  myo-Inositol <=> D-Glucuronate. myo-Inositol + Oxygen <=> D-Glucuronate + H2O (R01184, EC 1.13.99.1). Catalysed by inositol oxygenase: Miox (124298654).
  N-Acetyl-D-glucosamine <=> N-Acetyl-D-glucosamine 6-phosphate. ATP + N-Acetyl-D-glucosamine <=> ADP + N-Acetyl-D-glucosamine 6-phosphate (R01201, EC 2.7.1.59). Catalysed by N-acetylglucosamine kinase: Nagk (124309228).
  N-Acylsphingosine <=> Glucosylceramide. UDP-glucose + N-Acylsphingosine <=> UDP + Glucosylceramide (R01497, EC 2.4.1.80). Catalysed by ceramide glucosyltransferase: GlcT (124297646).
  Betaine aldehyde <=> Betaine. Betaine aldehyde + NAD+ + H2O <=> Betaine + NADH + 2 H+ (R02565, EC 1.2.1.8). Catalysed by aldehyde dehydrogenase family 7 member A1: Aldh7A1.
  Betaine aldehyde <=> Betaine. Betaine aldehyde + NADP+ + H2O <=> Betaine + NADPH + 2 H+ (R02566, EC 1.2.1.8). Catalysed by aldehyde dehydrogenase family 7 member A1: Aldh7A1.
  Lactosylceramide <=> Globotriaosylceramide. UDP-D-galactose + Lactosylceramide <=> UDP + Globotriaosylceramide (R05960, EC 2.4.1.228). Catalysed by lactosylceramide 4-alpha-galactosyltransferase: 124297111.
  Lc3Cer <=> Lc4Cer. UDP-D-galactose + Lc3Cer <=> UDP + Lc4Cer (R06006, EC 2.4.1.86). Catalysed by beta-1,3-galactosyltransferase 1: 124296919.
  Hexadecanoic acid <=> Palmitoyl-CoA. ATP + Hexadecanoic acid + CoA <=> AMP + Palmitoyl-CoA + Diphosphate (R01280, EC 6.2.1.3). Catalysed by long-chain-fatty-acid---CoA ligase: 124300524; long-chain-fatty-acid---CoA ligase: bgm (124309418).
  Ubiquinone + NADH + H+ => Ubiquinol + NAD+. Ubiquinone + NADH + H+ + 4 H+ <=> Ubiquinol + NAD+ + 4 H+ (R11945, EC 7.1.1.2). Catalysed by NADH-ubiquinone oxidoreductase chain 5: 124298710; NADH dehydrogenase (ubiquinone) Fe-S protein 1: ND-75 (124301987); NADH dehydrogenase (ubiquinone) Fe-S protein 3: ND-30 (124298314); NADH dehydrogenase (ubiquinone) Fe-S protein 7: 124305793; NADH dehydrogenase (ubiquinone) Fe-S protein 8: ND-23 (124300589); NADH dehydrogenase (ubiquinone) flavoprotein 1: ND-51 (124306133); NADH dehydrogenase (ubiquinone) flavoprotein 2: ND-24 (124307381).
  D-Ribose 5-phosphate <=> 5-Phospho-alpha-D-ribose 1-diphosphate. ATP + D-Ribose 5-phosphate <=> AMP + 5-Phospho-alpha-D-ribose 1-diphosphate (R01049, EC 2.7.6.1). Catalysed by ribose-phosphate pyrophosphokinase: Prps (124297935).
  (Glc)3 (GlcNAc)2 (Man)9 (PP-Dol)1 + Protein asparagine <=> Dolichyl diphosphate + (Glc)3 (GlcNAc)2 (Man)9 (Asn)1. Protein asparagine + G00008 <=> Dolichyl diphosphate + G00009 (R05976, EC 2.4.99.18). Catalysed by dolichyl-diphosphooligosaccharide---protein glycosyltransferase subunit 4: 124296788; dolichyl-diphosphooligosaccharide---protein glycosyltransferase: Stt3B (124298948), Stt3A (124304732); dolichyl-diphosphooligosaccharide---protein glycosyltransferase subunit 1 (ribophorin I): Rpn1 (124300792); dolichyl-diphosphooligosaccharide---protein glycosyltransferase subunit 2 (ribophorin II): OstDelta (124306477); dolichyl-diphosphooligosaccharide---protein glycosyltransferase subunit DAD1/OST2: Dad1 (124296834); dolichyl-diphosphooligosaccharide---protein glycosyltransferase subunit DDOST/WBP1: Ost48 (124298699).
  Malonyl-[acyl-carrier protein] + Hexadecanoyl-[acp] <=> 3-Oxostearoyl-[acp]. Hexadecanoyl-[acp] + Malonyl-[acyl-carrier protein] <=> 3-Oxostearoyl-[acp] + Acyl-carrier protein + CO2 (R07762, EC 2.3.1.179, 2.3.1.199). Catalysed by 3-oxoacyl-[acyl-carrier-protein] synthase II: 124306491; elongation of very long chain fatty acids protein 6: Baldspot (124303753).
  Tetradecanoyl-[acp] <=> Tetradecanoic acid. Tetradecanoyl-[acp] + H2O <=> Acyl-carrier protein + Tetradecanoic acid (R08159, EC 3.1.2.14). Catalysed by fatty acid synthase, animal type: FASN1.
  Hexadecanoyl-[acp] <=> Hexadecanoic acid. Hexadecanoyl-[acp] + H2O <=> Acyl-carrier protein + Hexadecanoic acid (R01706, EC 2.3.1.85). Catalysed by fatty acid synthase, animal type: FASN1.
  Palmitoyl-CoA + Retinol <=> CoA + Retinyl palmitate (R02367, EC 2.3.1.76). Catalysed by diacylglycerol O-acyltransferase 1: mdy.
  Retinol <=> Retinal. Retinol + NAD+ <=> Retinal + NADH + H+ (R02124, EC 1.1.1.1). Catalysed by S-(hydroxymethyl)glutathione dehydrogenase / alcohol dehydrogenase: Fdh (124302164).
  Links Retinol and Retinyl ester. Acyl-CoA + Retinol <=> CoA + Retinyl ester (R02366, EC 2.3.1.76). Catalysed by diacylglycerol O-acyltransferase 1: mdy.
  11-cis-Retinol <=> 11-cis-Retinyl palmitate. Palmitoyl-CoA + 11-cis-Retinol <=> CoA + 11-cis-Retinyl palmitate (R08381, EC 2.3.1.76). Catalysed by diacylglycerol O-acyltransferase 1: mdy.
  Retinol <=> Retinal. Retinol + NADP+ <=> Retinal + NADPH + H+ (R08379, EC 1.1.1.300). Catalysed by dehydrogenase/reductase SDR family member 4: DHRS4 (124301314); retinol dehydrogenase 13: 124303814.
  Acetyl-CoA <=> Malonyl-CoA. Malonyl-CoA <=> Acetyl-CoA + CO2 (R00233, EC 4.1.1.9). Catalysed by malonyl-CoA decarboxylase: 124301364.
  Malonyl-CoA <=> Very-long-chain 3-oxoacyl-CoA. Very-long-chain acyl-CoA + Malonyl-CoA <=> Very-long-chain 3-oxoacyl-CoA + CO2 + CoA (R10825, EC 2.3.1.199). Catalysed by elongation of very long chain fatty acids protein 6: Baldspot.
  Acetoacetyl-CoA <=> Acetoacetate. Succinyl-CoA + Acetoacetate <=> Succinate + Acetoacetyl-CoA (R00410, EC 2.8.3.5). Catalysed by 3-oxoacid CoA-transferase: SCOT (124303981).
  Cholesterol <=> 7-Dehydrocholesterol. Cholesterol + Oxygen + NADH + H+ <=> 7-Dehydrocholesterol + NAD+ + 2 H2O (R11007, EC 1.14.19.21). Catalysed by cholesterol 7-desaturase: nvd (124307222).
  Cholesterol <=> 7-Dehydrocholesterol. Cholesterol + Oxygen + NADPH + H+ <=> 7-Dehydrocholesterol + NADP+ + 2 H2O (R11008, EC 1.14.19.21). Catalysed by cholesterol 7-desaturase: nvd.
  24-Methylenecholesterol <=> 24-epi-Campesterol. 24-Methylenecholesterol + NADPH + H+ <=> 24-epi-Campesterol + NADP+ (R11096, EC 1.3.1.-). Catalysed by Delta24-sterol reductase: 124305870.
  Carnosine <=> beta-Alanyl-N(pi)-methyl-L-histidine. S-Adenosyl-L-methionine + Carnosine <=> S-Adenosyl-L-homocysteine + beta-Alanyl-N(pi)-methyl-L-histidine (R02144, EC 2.1.1.22). Catalysed by carnosine N-methyltransferase: 124304049.
  beta-Alanine <=> Carnosine. Carnosine + H2O <=> beta-Alanine + L-Histidine (R01166, EC 3.4.13.18). Catalysed by cytosolic nonspecific dipeptidase: Cndp2 (124298765).
  3-Oxopropanoate <=> beta-Alanine. beta-Alanine + 2-Oxoglutarate <=> 3-Oxopropanoate + L-Glutamate (R00908, EC 2.6.1.19). Catalysed by 4-aminobutyrate aminotransferase / (S)-3-amino-2-methylpropionate transaminase: 124304614.
  Methylmalonate <=> (R)-Methylmalonyl-CoA. Methylmalonate + CoA + ATP <=> (R)-Methylmalonyl-CoA + AMP + Diphosphate (R03383, EC 6.2.1.-). Catalysed by malonyl-CoA/methylmalonyl-CoA synthetase: Acsf3 (124299963).
  Propanoyl-CoA <=> 2-Methylacetoacetyl-CoA. Propanoyl-CoA + Acetyl-CoA <=> CoA + 2-Methylacetoacetyl-CoA (R00927, EC 2.3.1.16). Catalysed by acetyl-CoA acyltransferase 2: yip2; acetyl-CoA acyltransferase: Mtpbeta.
  Propanoyl-CoA <=> Enzyme N6-(S-propyldihydrolipoyl)lysine. Propanoyl-CoA + Enzyme N6-(dihydrolipoyl)lysine <=> CoA + Enzyme N6-(S-propyldihydrolipoyl)lysine (R10998, EC 2.3.1.168). Catalysed by 2-oxoisovalerate dehydrogenase E2 component (dihydrolipoyl transacylase): Dbct.
  L-Glutamate <=> L-Glutamine. L-Glutamine + H2O <=> L-Glutamate + Ammonia (R00256, EC 3.5.1.2, 6.3.5.5). Catalysed by glutaminase: GLS (124298464); carbamoyl-phosphate synthase / aspartate carbamoyltransferase / dihydroorotase: rudimentary.
  2-Oxoglutarate <=> L-Glutamate. 2 L-Glutamate + NAD+ <=> L-Glutamine + 2-Oxoglutarate + NADH + H+ (R00093, EC 1.4.1.14). Catalysed by glutamate synthase (NADH): 124304630.
  L-Glutamate <=> (S)-1-Pyrroline-5-carboxylate. (S)-1-Pyrroline-5-carboxylate + NAD+ + 2 H2O <=> L-Glutamate + NADH + H+ (R00707, EC 1.2.1.88). Catalysed by 1-pyrroline-5-carboxylate dehydrogenase: P5CDh1.
  2-Oxoglutarate <=> L-Glutamate. L-Glutamate + NAD+ + H2O <=> 2-Oxoglutarate + Ammonia + NADH + H+ (R00243, EC 1.4.1.3). Catalysed by glutamate dehydrogenase (NAD(P)+): Gdh.
  Glycine + 2-Oxoglutarate <=> Glyoxylate + L-Glutamate. Glycine + H2O + Oxygen <=> Glyoxylate + Ammonia + Hydrogen peroxide (R00366, EC 1.4.3.3). Catalysed by D-amino-acid oxidase: Daao2 (124306880).
  Glyoxylate <=> Glycolate. Glycolate + NADP+ <=> Glyoxylate + NADPH + H+ (R00465, EC 1.1.1.79). Catalysed by glyoxylate/hydroxypyruvate reductase: 124306835.
  (4R)-4-Hydroxy-2-oxoglutarate <=> L-erythro-4-Hydroxyglutamate. L-erythro-4-Hydroxyglutamate + 2-Oxoglutarate <=> (4R)-4-Hydroxy-2-oxoglutarate + L-Glutamate (R05052, EC 2.6.1.1). Catalysed by aspartate aminotransferase, cytoplasmic: Got1; aspartate aminotransferase, mitochondrial: Got2.
  L-erythro-4-Hydroxyglutamate <=> L-1-Pyrroline-3-hydroxy-5-carboxylate. L-1-Pyrroline-3-hydroxy-5-carboxylate + NAD+ + 2 H2O <=> L-erythro-4-Hydroxyglutamate + NADH + H+ (R04444, EC 1.2.1.88). Catalysed by 1-pyrroline-5-carboxylate dehydrogenase: P5CDh1.
  L-erythro-4-Hydroxyglutamate <=> L-1-Pyrroline-3-hydroxy-5-carboxylate. L-1-Pyrroline-3-hydroxy-5-carboxylate + NADP+ + 2 H2O <=> L-erythro-4-Hydroxyglutamate + NADPH + H+ (R04445, EC 1.2.1.88). Catalysed by 1-pyrroline-5-carboxylate dehydrogenase: P5CDh1.
  L-erythro-4-Hydroxyglutamate <=> L-4-Hydroxyglutamate semialdehyde. L-erythro-4-Hydroxyglutamate + NADH + H+ <=> L-4-Hydroxyglutamate semialdehyde + NAD+ + H2O (R05051, EC 1.2.1.88). Catalysed by 1-pyrroline-5-carboxylate dehydrogenase: P5CDh1.
  L-Serine + Glyoxylate <=> Glycine + Hydroxypyruvate. L-Serine + Pyruvate <=> Hydroxypyruvate + L-Alanine (R00585, EC 2.6.1.51). Catalysed by alanine-glyoxylate transaminase / serine-glyoxylate transaminase / serine-pyruvate transaminase: Agxt.
  Pyridoxine <=> Pyridoxine phosphate. ATP + Pyridoxine <=> ADP + Pyridoxine phosphate (R01909, EC 2.7.1.35). Catalysed by pyridoxine kinase: Pdxk (124302941).
  Pyridoxine <=> Pyridoxine phosphate. Pyridoxine + Orthophosphate <=> Pyridoxine phosphate + H2O (R01911, EC 3.1.3.74). Catalysed by pyridoxal phosphate phosphatase PHOSPHO2: 124303949.
  Hydroxypyruvate <=> 2-Hydroxy-3-oxopropanoate (R01394, EC 5.3.1.22). Catalysed by hydroxypyruvate isomerase: Gip (124303119).
  Glycine <=> L-2-Amino-3-oxobutanoic acid. Acetyl-CoA + Glycine <=> CoA + L-2-Amino-3-oxobutanoic acid (R00371, EC 2.3.1.29). Catalysed by glycine C-acetyltransferase: Gcat (124305811).
  Glycine <=> L-Threonine. L-Threonine <=> Glycine + Acetaldehyde (R00751, EC 4.1.2.48). Catalysed by threonine aldolase: 124298201.
  L-Threonine <=> L-2-Amino-3-oxobutanoic acid. L-Threonine + NAD+ <=> L-2-Amino-3-oxobutanoic acid + NADH + H+ (R01465, EC 1.1.1.103). Catalysed by threonine 3-dehydrogenase: Tdh (124297198).
  D-Aspartate <=> Oxaloacetate. D-Aspartate + H2O + Oxygen <=> Oxaloacetate + Ammonia + Hydrogen peroxide (R00359, EC 1.4.3.1). Catalysed by D-aspartate oxidase: Daao1 (124297122).
  Acetate <=> Acetyl adenylate. ATP + Acetate <=> Diphosphate + Acetyl adenylate (R00316, EC 6.2.1.1). Catalysed by acetyl-CoA synthetase: AcCoAS.
  Acetyl adenylate <=> Acetyl-CoA. Acetyl adenylate + CoA <=> AMP + Acetyl-CoA (R00236, EC 6.2.1.1). Catalysed by acetyl-CoA synthetase: AcCoAS.
  Acetaldehyde <=> Acetate. Acetaldehyde + NAD+ + H2O <=> Acetate + NADH + H+ (R00710, EC 1.2.1.3). Catalysed by aldehyde dehydrogenase family 7 member A1: Aldh7A1.
  Acetaldehyde <=> Acetate. Acetaldehyde + NADP+ + H2O <=> Acetate + NADPH + H+ (R00711, EC 1.2.1.5). Catalysed by aldehyde dehydrogenase (NAD(P)+): Aldh-III.
  Acetyl phosphate <=> Acetate. Acetyl phosphate + H2O <=> Acetate + Orthophosphate (R00317, EC 3.6.1.7). Catalysed by acylphosphatase: 124298402.
  Pyruvate <=> Acetyl-CoA. Pyruvate + CoA + NAD+ <=> Acetyl-CoA + CO2 + NADH + H+ (R00209, EC 1.2.1.104). Catalysed by pyruvate dehydrogenase E1 component subunit alpha: 124298191; pyruvate dehydrogenase E1 component subunit beta: Pdhb (124304746); dihydrolipoyl dehydrogenase: 124304018; pyruvate dehydrogenase E2 component (dihydrolipoyllysine-residue acetyltransferase): muc (124301021).
  Pyruvate <=> (S)-Lactate. (S)-Lactate + NAD+ <=> Pyruvate + NADH + H+ (R00703, EC 1.1.1.27). Catalysed by L-lactate dehydrogenase: 124297039.
  Pyruvate <=> L-Cysteine. L-Cysteine + H2O <=> Hydrogen sulfide + Pyruvate + Ammonia (R00782, EC 4.4.1.1, 4.4.1.13). Catalysed by kynurenine---oxoglutarate transaminase / cysteine-S-conjugate beta-lyase / glutamine---phenylpyruvate transaminase: Kyat; cystathionine gamma-lyase: Cth.
  L-Cystine <=> Thiocysteine. L-Cystine + H2O <=> Pyruvate + Ammonia + Thiocysteine (R02408, EC 4.4.1.1, 4.4.1.13). Catalysed by kynurenine---oxoglutarate transaminase / cysteine-S-conjugate beta-lyase / glutamine---phenylpyruvate transaminase: Kyat; cystathionine gamma-lyase: Cth.
  L-Cysteate <=> 3-Sulfopyruvate. L-Cysteate + 2-Oxoglutarate <=> 3-Sulfopyruvate + L-Glutamate (R02433, EC 2.6.1.1). Catalysed by aspartate aminotransferase, cytoplasmic: Got1; aspartate aminotransferase, mitochondrial: Got2.
  3-Sulfinylpyruvate <=> 3-Sulfino-L-alanine. 3-Sulfino-L-alanine + 2-Oxoglutarate <=> 3-Sulfinylpyruvate + L-Glutamate (R02619, EC 2.6.1.1). Catalysed by aspartate aminotransferase, cytoplasmic: Got1; aspartate aminotransferase, mitochondrial: Got2.
  3-Sulfino-L-alanine <=> L-Cysteine. L-Cysteine + Oxygen <=> 3-Sulfino-L-alanine (R00893, EC 1.13.11.20). Catalysed by cysteine dioxygenase: 124298937.
  L-Cysteine + [Enzyme]-cysteine <=> [Enzyme]-S-sulfanylcysteine. [Enzyme]-cysteine + L-Cysteine <=> [Enzyme]-S-sulfanylcysteine + L-Alanine (R07460, EC 2.8.1.7). Catalysed by cysteine desulfurase: Nfs1 (124306483).
  3-Sulfino-L-alanine <=> Hypotaurine. 3-Sulfino-L-alanine <=> Hypotaurine + CO2 (R02466, EC 4.1.1.15, 4.1.1.29). Catalysed by glutamate decarboxylase: Gad1; sulfinoalanine decarboxylase / aspartate 1-decarboxylase: 124307844, 124308800.
  Taurine <=> L-Cysteate. L-Cysteate <=> Taurine + CO2 (R01682, EC 4.1.1.15, 4.1.1.29). Catalysed by glutamate decarboxylase: Gad1; sulfinoalanine decarboxylase / aspartate 1-decarboxylase: 124307844, 124308800.
  Mercaptopyruvate <=> L-Cysteine. L-Cysteine + 2-Oxoglutarate <=> Mercaptopyruvate + Glutamate (R00896, EC 2.6.1.1). Catalysed by aspartate aminotransferase, cytoplasmic: Got1; aspartate aminotransferase, mitochondrial: Got2.
  Phosphoenolpyruvate <=> Pyruvate. Nucleoside triphosphate + Pyruvate <=> NDP + Phosphoenolpyruvate (R02320, EC 2.7.1.40). Catalysed by pyruvate kinase: 124308670, 124308695.
  2-Oxoglutarate <=> Succinyl-CoA. 2-Oxoglutarate + CoA + NAD+ <=> Succinyl-CoA + CO2 + NADH + H+ (R08549, EC 1.2.1.105). Catalysed by 2-oxoglutarate dehydrogenase E1 component: Nc73EF; dihydrolipoyl dehydrogenase: 124304018; 2-oxoglutarate dehydrogenase E2 component (dihydrolipoamide succinyltransferase): 124308552.
  D-Glutamate <=> D-Glutamine. D-Glutamine + H2O <=> D-Glutamate + Ammonia (R01579, EC 3.5.1.2). Catalysed by glutaminase: GLS.
  Desmosterol <=> Cholesterol. Cholesterol + NADP+ <=> Desmosterol + H+ + NADPH (R01457, EC 1.3.1.72). Catalysed by Delta24-sterol reductase: 124305870.
  7-Dehydrodesmosterol <=> 7-Dehydrocholesterol. 7-Dehydrodesmosterol + NADPH + H+ <=> 7-Dehydrocholesterol + NADP+ (R07507, EC 1.3.1.72). Catalysed by Delta24-sterol reductase: 124305870.
  Lathosterol <=> 5alpha-Cholesta-7,24-dien-3beta-ol. Lathosterol + NADP+ <=> 5alpha-Cholesta-7,24-dien-3beta-ol + NADPH + H+ (R05703, EC 1.3.1.72). Catalysed by Delta24-sterol reductase: 124305870.
  2-Methylpropanoyl-CoA <=> 2-Methylprop-2-enoyl-CoA. 2-Methylpropanoyl-CoA + Acceptor <=> 2-Methylprop-2-enoyl-CoA + Reduced acceptor (R02661, EC 1.3.8.1, 1.3.8.5, 1.3.8.7). Catalysed by butyryl-CoA dehydrogenase: Arc42; acyl-CoA dehydrogenase: Mcad; short-chain 2-methylacyl-CoA dehydrogenase: 124300869.
  2-Methylprop-2-enoyl-CoA <=> (S)-3-Hydroxyisobutyryl-CoA. 2-Methylprop-2-enoyl-CoA + H2O <=> (S)-3-Hydroxyisobutyryl-CoA (R04224, EC 4.2.1.17). Catalysed by enoyl-CoA hydratase / long-chain 3-hydroxyacyl-CoA dehydrogenase: Mtpalpha.
  (S)-3-Hydroxyisobutyryl-CoA <=> (S)-3-Hydroxyisobutyrate. (S)-3-Hydroxyisobutyryl-CoA + H2O <=> CoA + (S)-3-Hydroxyisobutyrate (R05064, EC 3.1.2.4). Catalysed by 3-hydroxyisobutyryl-CoA hydrolase: Hibch.
  (S)-3-Hydroxyisobutyrate <=> (S)-Methylmalonate semialdehyde. (S)-3-Hydroxyisobutyrate + NAD+ <=> (S)-Methylmalonate semialdehyde + NADH + H+ (R05066, EC 1.1.1.31). Catalysed by 3-hydroxyisobutyrate/3-hydroxypropionate dehydrogenase: 124298158.
  (S)-Methylmalonate semialdehyde <=> Propanoyl-CoA. (S)-Methylmalonate semialdehyde + CoA + NAD+ <=> Propanoyl-CoA + CO2 + NADH + H+ (R00935, EC 1.2.1.27). Catalysed by malonate-semialdehyde dehydrogenase (acetylating) / methylmalonate-semialdehyde dehydrogenase: 124308188.
  (S)-Methylmalonate semialdehyde <=> Methylmalonate. (S)-Methylmalonate semialdehyde + NAD+ + H2O <=> Methylmalonate + NADH + H+ (R03869, EC 1.2.1.3). Catalysed by aldehyde dehydrogenase family 7 member A1: Aldh7A1.
  (S)-Methylmalonate semialdehyde <=> L-3-Aminoisobutanoate. L-3-Aminoisobutanoate + 2-Oxoglutarate <=> (S)-Methylmalonate semialdehyde + L-Glutamate (R04188, EC 2.6.1.22). Catalysed by 4-aminobutyrate aminotransferase / (S)-3-amino-2-methylpropionate transaminase: 124304614.
  2-Methylpropanoyl-CoA <=> [Dihydrolipoyllysine-residue (2-methylpropanoyl)transferase] S-(2-methylpropanoyl)dihydrolipoyllysine. 2-Methylpropanoyl-CoA + Enzyme N6-(dihydrolipoyl)lysine <=> CoA + [Dihydrolipoyllysine-residue (2-methylpropanoyl)transferase] S-(2-methylpropanoyl)dihydrolipoyllysine (R02662, EC 2.3.1.168). Catalysed by 2-oxoisovalerate dehydrogenase E2 component (dihydrolipoyl transacylase): Dbct.
  (9Z,12Z,15Z)-Octadecatrienoic acid <=> Phosphatidylcholine. Phosphatidylcholine + H2O <=> 1-Acyl-sn-glycero-3-phosphocholine + (9Z,12Z,15Z)-Octadecatrienoic acid (R07859, EC 3.1.1.4). Catalysed by secretory phospholipase A2: 124302351; calcium-independent phospholipase A2: 124304350.
  Phosphatidylcholine <=> Phosphatidate. Phosphatidylcholine + H2O <=> Phosphatidate + Choline (R01310, EC 3.1.4.4). Catalysed by phospholipase D1/2: Pld (124303723); phospholipase D3/4: 124303533.
  Phosphatidylcholine <=> Phosphatidylserine. Phosphatidylcholine + L-Serine <=> Phosphatidylserine + Choline (R07377). Catalysed by phosphatidylserine synthase 1: l(3)77CDf (124304399).
  Phenylpyruvate <=> 2-Hydroxyphenylacetate. Phenylpyruvate + Oxygen <=> 2-Hydroxyphenylacetate + CO2 (R01372, EC 1.13.11.27). Catalysed by 4-hydroxyphenylpyruvate dioxygenase: Hpd.
  Phenylacetic acid <=> Phenylacetaldehyde. Phenylacetaldehyde + NAD+ + H2O <=> Phenylacetic acid + NADH + H+ (R02536, EC 1.2.1.5). Catalysed by aldehyde dehydrogenase (NAD(P)+): Aldh-III.
  Phenylacetic acid <=> Phenylacetaldehyde. Phenylacetaldehyde + NADP+ + H2O <=> Phenylacetic acid + NADPH + H+ (R02537, EC 1.2.1.5). Catalysed by aldehyde dehydrogenase (NAD(P)+): Aldh-III.
  3-Fumarylpyruvate <=> Fumarate + Pyruvate. 3-Fumarylpyruvate + H2O <=> Fumarate + Pyruvate (R01085, EC 3.7.1.5). Catalysed by acylpyruvate hydrolase: 124308000.
  L-Phenylalanine <=> L-Tyrosine. Tetrahydrobiopterin + L-Phenylalanine + Oxygen <=> Dihydrobiopterin + L-Tyrosine + H2O (R01795, EC 1.14.16.1). Catalysed by phenylalanine-4-hydroxylase: Hn (124299122).
  L-Tyrosine + 3,4-Dihydroxy-L-phenylalanine <=> Dopaquinone. 3,4-Dihydroxy-L-phenylalanine + L-Tyrosine + Oxygen <=> Dopaquinone + 3,4-Dihydroxy-L-phenylalanine + H2O (R02078, EC 1.14.18.1). Catalysed by tyrosinase: 124301309.
  4-Hydroxyphenylacetaldehyde <=> 4-Hydroxyphenylacetate. 4-Hydroxyphenylacetaldehyde + NAD+ + H2O <=> 4-Hydroxyphenylacetate + NADH + H+ (R02695, EC 1.2.1.5). Catalysed by aldehyde dehydrogenase (NAD(P)+): Aldh-III.
  4-Hydroxyphenylacetaldehyde <=> 4-Hydroxyphenylacetate. 4-Hydroxyphenylacetaldehyde + NADP+ + H2O <=> 4-Hydroxyphenylacetate + NADPH + H+ (R02697, EC 1.2.1.5). Catalysed by aldehyde dehydrogenase (NAD(P)+): Aldh-III.
  Caffeate <=> Caffeoyl-CoA. ATP + Caffeate + CoA <=> AMP + Diphosphate + Caffeoyl-CoA (R01943, EC 6.2.1.12). Catalysed by 4-coumarate--CoA ligase: 124307798.
  Ferulate <=> Feruloyl-CoA. ATP + Ferulate + CoA <=> AMP + Diphosphate + Feruloyl-CoA (R02194, EC 6.2.1.12). Catalysed by 4-coumarate--CoA ligase: 124307798.
  Sinapate <=> Sinapoyl-CoA. ATP + Sinapate + CoA <=> AMP + Diphosphate + Sinapoyl-CoA (R02221, EC 6.2.1.12). Catalysed by 4-coumarate--CoA ligase: 124307798.
  5-Hydroxyferulic acid <=> 5-Hydroxyferuloyl-CoA. 5-Hydroxyferulic acid + CoA + ATP <=> 5-Hydroxyferuloyl-CoA + AMP + Diphosphate (R06583, EC 6.2.1.12). Catalysed by 4-coumarate--CoA ligase: 124307798.
  4-Coumaryl alcohol <=> p-Hydroxyphenyl lignin (R04007, EC 1.11.1.7). Catalysed by peroxidase: 124302918; peroxiredoxin 6: Prx6a (124298749).
  Coniferyl alcohol <=> Guaiacyl lignin (R02596, EC 1.11.1.7). Catalysed by peroxidase: 124302918; peroxiredoxin 6: Prx6a.
  Sinapyl alcohol <=> Syringyl lignin (R03919, EC 1.11.1.7). Catalysed by peroxidase: 124302918; peroxiredoxin 6: Prx6a.
  2,3-Bisphospho-D-glycerate <=> 2-Phospho-D-glycerate. 2,3-Bisphospho-D-glycerate + H2O <=> 2-Phospho-D-glycerate + Orthophosphate (R09532, EC 3.1.3.80). Catalysed by multiple inositol-polyphosphate phosphatase / 2,3-bisphosphoglycerate 3-phosphatase: 124301186, 124308846.
  D-Ribulose 5-phosphate <=> D-Ribulose. ATP + D-Ribulose <=> ADP + D-Ribulose 5-phosphate (R01526, EC 2.7.1.47). Catalysed by D-ribulokinase: 124305067.
  GMP <=> GDP. GDP + H2O <=> GMP + Orthophosphate (R00328, EC 3.6.1.6). Catalysed by ectonucleoside triphosphate diphosphohydrolase 5/6: 124307096; soluble calcium-activated nucleotidase 1: 124308408.
  Guanosine 3'-diphosphate 5'-triphosphate <=> Guanosine 3',5'-bis(diphosphate). Guanosine 3'-diphosphate 5'-triphosphate + H2O <=> Guanosine 3',5'-bis(diphosphate) + Orthophosphate (R03409, EC 3.6.1.11). Catalysed by exopolyphosphatase: pn (124297869).
  GDP <=> GTP. GTP + Pyruvate <=> GDP + Phosphoenolpyruvate (R00430, EC 2.7.1.40). Catalysed by pyruvate kinase: 124308670, 124308695.
  GTP <=> 3',5'-Cyclic GMP. GTP <=> 3',5'-Cyclic GMP + Diphosphate (R00434, EC 4.6.1.1, 4.6.1.2). Catalysed by adenylate cyclase: ACXD (124298657); guanylate cyclase, other: 124296965, Gyc32E (124297142), Gyc88E (124307649); adenylate cyclase 3: Ac3 (124305489); adenylate cyclase 5: 124301809; guanylate cyclase soluble subunit alpha: Gycalpha99B (124307188); guanylate cyclase 2F: 124305144; atrial natriuretic peptide receptor 1: 124296672, 124307837.
  3',5'-Cyclic GMP <=> GMP. 3',5'-Cyclic GMP + H2O <=> GMP (R01234, EC 3.1.4.17, 3.1.4.35). Catalysed by dual 3',5'-cyclic-AMP and -GMP phosphodiesterase 11: 124310358; calcium/calmodulin-dependent 3',5'-cyclic nucleotide phosphodiesterase: 124299809; retinal rod rhodopsin-sensitive cGMP 3',5'-cyclic phosphodiesterase subunit delta: PrBP (124303926); cGMP-specific 3',5'-cyclic phosphodiesterase, invertebrate: Pde6 (124309613); cGMP-dependent 3',5'-cyclic phosphodiesterase: 124301591.
  Xanthosine 5'-phosphate <=> Xanthosine. Xanthosine 5'-phosphate + H2O <=> Xanthosine + Orthophosphate (R02719, EC 3.1.3.5). Catalysed by 5'-nucleotidase: Nt5b; 5'-nucleotidase: 124307201.
  Xanthosine <=> Xanthine. Xanthosine + Orthophosphate <=> Xanthine + alpha-D-Ribose 1-phosphate (R02297, EC 2.4.2.1). Catalysed by purine-nucleoside phosphorylase: 124302940.
  dGTP <=> dGMP. dGTP + H2O <=> dGMP + Diphosphate (R01855, EC 3.6.1.-). Catalysed by XTP/dITP diphosphohydrolase: 124299183.
  Deoxyguanosine <=> dGMP. ATP + Deoxyguanosine <=> ADP + dGMP (R01967, EC 2.7.1.145). Catalysed by deoxynucleoside kinase: dnk (124300585).
  Deoxyguanosine <=> dGMP. dGMP + H2O <=> Deoxyguanosine + Orthophosphate (R01968, EC 3.1.3.5, 3.1.3.89). Catalysed by 5'-nucleotidase: Nt5b; 5'-deoxynucleotidase: 124304163; 5'-nucleotidase: 124307201.
  Deoxyguanosine <=> Guanine. Deoxyguanosine + Orthophosphate <=> Guanine + 2-Deoxy-D-ribose 1-phosphate (R01969, EC 2.4.2.1). Catalysed by purine-nucleoside phosphorylase: 124302940.
  Dihydrofolate <=> Folate. Dihydrofolate + NAD+ <=> Folate + NADH + H+ (R02235, EC 1.5.1.3). Catalysed by dihydrofolate reductase: Dhfr.
  Folate <=> Tetrahydrofolate. Tetrahydrofolate + 2 NAD+ <=> Folate + 2 NADH + 2 H+ (R00937, EC 1.5.1.3). Catalysed by dihydrofolate reductase: Dhfr.
  Tetrahydrofolate <=> 10-Formyltetrahydrofolate. 10-Formyltetrahydrofolate + NADP+ + H2O <=> Tetrahydrofolate + CO2 + NADPH + H+ (R00941, EC 1.5.1.6). Catalysed by formyltetrahydrofolate dehydrogenase: 124299946.
  Folinic acid <=> 5,10-Methenyltetrahydrofolate. ATP + Folinic acid + H+ <=> ADP + Orthophosphate + 5,10-Methenyltetrahydrofolate (R02301, EC 6.3.3.2). Catalysed by 5-formyltetrahydrofolate cyclo-ligase: Mthfs (124297136).
  Tetrahydrofolate <=> 10-Formyltetrahydrofolate. L-Methionyl-tRNA + 10-Formyltetrahydrofolate <=> Tetrahydrofolate + N-Formylmethionyl-tRNA (R03940, EC 2.1.2.9). Catalysed by methionyl-tRNA formyltransferase: 124300350.
  Tetrahydrofolate <=> 5,10-Methenyltetrahydrofolate. 5'-Phosphoribosylglycinamide + 5,10-Methenyltetrahydrofolate + H2O <=> 5'-Phosphoribosyl-N-formylglycinamide + Tetrahydrofolate (R04326, EC 2.1.2.2). Catalysed by phosphoribosylamine--glycine ligase / phosphoribosylglycinamide formyltransferase / phosphoribosylformylglycinamidine cyclo-ligase: Gart.
  Folate <=> Tetrahydrofolate. Tetrahydrofolate + 2 NADP+ <=> Folate + 2 NADPH + 2 H+ (R00940, EC 1.5.1.3). Catalysed by dihydrofolate reductase: Dhfr.
  Dihydrofolate <=> Folate. Dihydrofolate + NADP+ <=> Folate + NADPH + H+ (R02236, EC 1.5.1.3). Catalysed by dihydrofolate reductase: Dhfr.
  Methanethiol <=> Hydrogen sulfide. Methanethiol + Oxygen + H2O <=> Hydrogen sulfide + Formaldehyde + Hydrogen peroxide (R01851, EC 1.8.3.4). Catalysed by methanethiol oxidase: 124299677.
  AMP <=> Adenosine. ATP + Adenosine <=> ADP + AMP (R00185, EC 2.7.1.20). Catalysed by adenosine kinase: 124307012.
  Adenosine <=> Adenine. Adenosine + Orthophosphate <=> Adenine + alpha-D-Ribose 1-phosphate (R01561, EC 2.4.2.1). Catalysed by purine-nucleoside phosphorylase: 124302940.
  AMP <=> Adenine. AMP + Diphosphate <=> Adenine + 5-Phospho-alpha-D-ribose 1-diphosphate (R00190, EC 2.4.2.7). Catalysed by adenine phosphoribosyltransferase: Aprt (124304475).
  P1,P4-Bis(5'-adenosyl)tetraphosphate <=> ATP. P1,P4-Bis(5'-adenosyl)tetraphosphate + H2O <=> ATP + AMP (R00184, EC 3.6.1.17). Catalysed by bis(5'-nucleosidyl)-tetraphosphatase: Apf (124301384).
  ATP <=> 3',5'-Cyclic AMP. ATP <=> 3',5'-Cyclic AMP + Diphosphate (R00089, EC 4.6.1.1). Catalysed by adenylate cyclase: ACXD; adenylate cyclase 3: Ac3; adenylate cyclase 5: 124301809.
  3',5'-Cyclic AMP <=> AMP. 3',5'-Cyclic AMP + H2O <=> AMP (R00191, EC 3.1.4.17, 3.1.4.53). Catalysed by cAMP-specific phosphodiesterase 4: dnc (124303627); dual 3',5'-cyclic-AMP and -GMP phosphodiesterase 11: 124310358; calcium/calmodulin-dependent 3',5'-cyclic nucleotide phosphodiesterase: 124299809; cGMP-dependent 3',5'-cyclic phosphodiesterase: 124301591; high affinity cAMP-specific and IBMX-insensitive 3',5'-cyclic phosphodiesterase 8: Pde8 (124301373).
  dATP <=> dADP. dATP + Pyruvate <=> dADP + Phosphoenolpyruvate (R01138, EC 2.7.1.40). Catalysed by pyruvate kinase: 124308670, 124308695.
  dADP <=> dAMP. ATP + dAMP <=> ADP + dADP (R01547, EC 2.7.4.3). Catalysed by adenylate kinase: Ak6.
  dAMP <=> Deoxyadenosine. dAMP + H2O <=> Deoxyadenosine + Orthophosphate (R02088, EC 3.1.3.5, 3.1.3.89). Catalysed by 5'-nucleotidase: Nt5b; 5'-deoxynucleotidase: 124304163; 5'-nucleotidase: 124307201.
  Deoxyadenosine <=> Deoxyinosine. Deoxyadenosine + H2O <=> Deoxyinosine + Ammonia (R02556, EC 3.5.4.4). Catalysed by adenosine deaminase CECR1: 124305114, 124305115.
  Deoxyadenosine <=> Adenine. Deoxyadenosine + Orthophosphate <=> Adenine + 2-Deoxy-D-ribose 1-phosphate (R02557, EC 2.4.2.1). Catalysed by purine-nucleoside phosphorylase: 124302940.
  dAMP <=> Deoxyadenosine. ATP + Deoxyadenosine <=> ADP + dAMP (R02089, EC 2.7.1.145). Catalysed by deoxynucleoside kinase: dnk.
  Sulfite <=> Sulfate. Sulfite + Oxygen + H2O <=> Sulfate + Hydrogen peroxide (R00533, EC 1.8.3.1). Catalysed by sulfite oxidase: shop (124301659).
  Hydrogen sulfide <=> S-Sulfanylglutathione. Hydrogen sulfide + Glutathione + Quinone <=> S-Sulfanylglutathione + Hydroquinone (R11929, EC 1.8.5.8). Catalysed by eukaryotic sulfide quinone oxidoreductase: Sqor (124304655).
  S-Sulfanylglutathione <=> Sulfite. S-Sulfanylglutathione + Oxygen + H2O <=> Glutathione + Sulfite (R08678, EC 1.13.11.18). Catalysed by sulfur dioxygenase: 124307768.

The pathway described above: Metabolic pathways - Neodiprion virginianus
KEGG pathway nvg01100
